Lactobacillus rhamnosus 2166 (Tjmoutinho/Lactobacillus): genome-scale metabolic model of Lacticaseibacillus rhamnosus
File 1381116.3.xml in the GitHub repository Tjmoutinho/Lactobacillus.

The model has 1145 reactions, 1208 metabolites and 759 genes. Metabolites by compartment: cytosol 1103, extracellular 105.
The model file names no subsystems; reactions are grouped by the subsystem or pathway that their identifiers have in BiGG, VMH, KEGG or MetaCyc, so a group may be only a fragment of its pathway.

Subsystems (reactions, genes):
- Reactions with no subsystem: 334, 272
- Transport: 111, 148
- Exchange and demand reactions: 106, 0
- Purine metabolism: 52, 56
- Pyrimidine metabolism: 45, 49
- Glycolysis / Gluconeogenesis: 21, 41
- Glycine, serine and threonine metabolism: 20, 27
- Pentose phosphate pathway: 18, 27
- Pentose and glucuronate interconversions: 16, 16
- Galactose metabolism: 16, 32
- Amino sugar and nucleotide sugar metabolism: 15, 23
- Porphyrin and chlorophyll metabolism: 14, 5
- Starch and sucrose metabolism: 12, 22
- Arginine and proline metabolism: 12, 10
- Alanine, aspartate and glutamate metabolism: 12, 17
- Fatty acid biosynthesis: 12, 5
- Histidine metabolism: 11, 13
- One carbon pool by folate: 11, 7
- Cysteine and methionine metabolism: 10, 19
- Pantothenate and CoA biosynthesis: 10, 9
- Pyruvate metabolism: 10, 23
- Fructose and mannose metabolism: 10, 20
- Terpenoid backbone biosynthesis: 9, 11
- Nicotinate and nicotinamide metabolism: 9, 10
- Lysine biosynthesis: 8, 9
- Propanoate metabolism: 8, 14
- Glycerophospholipid metabolism: 8, 10
- Glyoxylate and dicarboxylate metabolism: 8, 11
- Peptidoglycan biosynthesis: 7, 6
- Thiamine metabolism: 7, 9
- Naphthalene degradation: 7, 4
- Ubiquinone and other terpenoid-quinone biosynthesis: 7, 8
- Primary bile acid biosynthesis: 6, 2
- Vitamin B6 metabolism: 6, 5
- Phenylalanine, tyrosine and tryptophan biosynthesis: 6, 8
- Fatty acid elongation: 6, 2
- Inositol phosphate metabolism: 6, 7
- Anthocyanin biosynthesis: 6, 1
- Glutathione metabolism: 5, 8
- Streptomycin biosynthesis: 5, 6
- Sphingolipid metabolism: 4, 3
- Atrazine degradation: 4, 2
- Retinol metabolism: 4, 5
- Valine, leucine and isoleucine degradation: 4, 3
- Folate biosynthesis: 4, 3
- Tryptophan metabolism: 4, 3
- Methane metabolism: 3, 9
- Phenylalanine metabolism: 3, 8
- Citrate cycle (TCA cycle): 3, 2
- Glycerolipid metabolism: 3, 7
- Taurine and hypotaurine metabolism: 3, 5
- Geraniol degradation: 3, 1
- Riboflavin metabolism: 3, 2
- Carbon fixation in photosynthetic organisms: 3, 6
- Chloroalkane and chloroalkene degradation: 3, 4
- Drug metabolism - cytochrome P450: 3, 3
- Butanoate metabolism: 3, 3
- D-Glutamine and D-glutamate metabolism: 3, 4
- Limonene and pinene degradation: 2, 1
- glycerol-3-phosphate to cytochrome bo oxidase electron transfer: 2, 1
- beta-Alanine metabolism: 2, 3
- Fatty Acid Degradation: 2, 5
- Steroid biosynthesis: 2, 1
- Arachidonic acid metabolism: 2, 1
- Ether lipid metabolism: 2, 1
- Ascorbate and aldarate metabolism: 2, 3
- Polycyclic aromatic hydrocarbon degradation: 2, 1
- Lysine degradation: 2, 1
- D-Alanine metabolism: 2, 2
- Carotenoid biosynthesis: 2, 2
- Glycosphingolipid biosynthesis - ganglio series: 2, 2
- Benzoate degradation: 2, 2
- long-chain fatty acid activation: 2, 1
- Drug metabolism - other enzymes: 2, 3
- C5-Branched dibasic acid metabolism: 2, 2
- Tyrosine metabolism: 2, 5
- glycine betaine biosynthesis IV (from glycine): 2, 0
- superpathway of chorismate metabolism: 2, 0
- S-adenosyl-L-methionine cycle I: 1, 1
- superpathway of purines degradation in plants: 1, 1
- superpathway of (Kdo)2-lipid A biosynthesis: 1, 1
- (aminomethyl)phosphonate degradation: 1, 1
- Phosphonate and phosphinate metabolism: 1, 1
- 2-deoxy-D-glucose 6-phosphate degradation: 1, 1
- pyruvate fermentation to opines: 1, 1
- fructan biosynthesis: 1, 2
- glycerol degradation I: 1, 2
- citrate lyase activation: 1, 1
- Clavulanic acid biosynthesis: 1, 1
- Aminobenzoate degradation: 1, 1
- Synthesis and degradation of ketone bodies: 1, 2
- Lipoic acid metabolism: 1, 2
- succinoglycan biosynthesis: 1, 1
- Selenocompound metabolism: 1, 3
- Flavone and flavonol biosynthesis: 1, 1
- rubber biosynthesis: 1, 2
- Nitrogen metabolism: 1, 1
- sophoraflavanone G biosynthesis: 1, 1
- glycerol degradation V: 1, 5
- heterolactic fermentation: 1, 3
- ATP biosynthesis: 1, 6
- Lipopolysaccharide biosynthesis: 1, 2
- superpathway of methylglyoxal degradation: 1, 2
- aerobic respiration I (cytochrome c): 1, 1
- dibenzothiophene desulfurization: 1, 3
- lactose degradation II: 1, 1
- Cyanoamino acid metabolism: 1, 1
- ophiobolin F biosynthesis: 1, 3
- Metabolism of xenobiotics by cytochrome P450: 1, 3
- vicianin bioactivation: 1, 4
- L-lysine biosynthesis V: 1, 1
- superpathway of cytosolic glycolysis (plants), pyruvate dehydrogenase and TCA cycle: 1, 1
- Styrene degradation: 1, 1
- sedoheptulose bisphosphate bypass: 1, 2
- pentose phosphate pathway (oxidative branch) I: 1, 1
- 2'-deoxymugineic acid phytosiderophore biosynthesis: 1, 2
- superpathway of pentose and pentitol degradation: 1, 1
- poly(ribitol phosphate) wall teichoic acid biosynthesis I (B. subtilis): 1, 0
- L-leucine degradation I: 1, 0
- L-isoleucine degradation I: 1, 0
- enterobacterial common antigen biosynthesis: 1, 0

Biomass reaction GramPositiveBiomass auto biomass: 41.2914 ATP + 0.00793966 NAD + 0.00793966 NADP + 0.00793966 CoA + 0.00793966 FAD + 0.00793966 Pyridoxal phosphate + 0.00793966 S-Adenosyl-L-methionine + 0.261005 L-Glutamate + 0.00793966 Heme + 0.00793966 Mn2+ + 0.409331 Glycine + 0.00793966 Zn2+ + 0.267561 L-Alanine + 0.0424026 GTP + 0.323695 L-Lysine + 0.148326 L-Aspartate + 0.00793966 GSH + 0.00793966 Sulfate + 0.193398 L-Arginine + 0.0261242 CTP + 0.261005 L-Glutamine + 0.216753 L-Serine + 0.00793966 TPP + 0.00793966 Cu2+ + 0.113498 L-Methionine + 0.0282247 UTP + 0.00793966 Ca2+ + 0.0544956 L-Tryptophan + 0.176189 L-Phenylalanine + 41.257 H+ + 0.11104 L-Tyrosine + 0.056954 L-Cysteine + 0.00793966 Tetrahydrofolate + 0.00793966 Cl- + 0.34746 L-Leucine + 0.014324 dATP + 0.00793966 Putrescine + 0.0819482 L-Histidine + 0.161028 L-Proline + 0.148326 L-Asparagine + 0.00793966 Co2+ + 0.307716 L-Valine + 0.186842 L-Threonine + 0.00793966 Calomide + 0.00793966 10-Formyltetrahydrofolate + 0.00793966 K+ + 0.00793966 Riboflavin + 0.0125503 dGTP + 0.00793966 Mg + 0.00793966 Spermidine + 0.270429 L-Isoleucine + 0.00793966 5-Methyltetrahydrofolate + 0.0125503 dCTP + 0.014324 TTP + 0.00793966 Siroheme + 0.00180606 Bactoprenyl diphosphate + 0.00793966 Fe2+ + 0.00793966 fe3 + 0.00180606 tcam + 0.00793966 ACP + 0.00793966 2-Demethylmenaquinone 8 + 0.00793966 Menaquinone 8 + 0.00858713 phosphatidylethanolamine dioctadecanoyl + 0.00858713 Phosphatidylglycerol dioctadecanoyl + 0.00793966 Ubiquinone-8 + 0.00180606 Peptidoglycan polymer (n subunits) + 0.00180606 glycerol teichoic acid (n=45), linked, unsubstituted + 0.00180606 glycerol teichoic acid (n=45), linked, D-ala substituted + 0.00180606 glycerol teichoic acid (n=45), linked, glucose substituted + 0.00858713 Diisoheptadecanoylphosphatidylethanolamine + 0.00858713 Dianteisoheptadecanoylphosphatidylethanolamine + 0.00858713 Diisoheptadecanoylphosphatidylglycerol + 0.00858713 Dianteisoheptadecanoylphosphatidylglycerol + 0.00180606 Stearoyllipoteichoic acid (n=24), linked, unsubstituted + 0.00180606 Isoheptadecanoyllipoteichoic acid (n=24), linked, unsubstituted + 0.00180606 Anteisoheptadecanoyllipoteichoic acid (n=24), linked, unsubstituted + 0.00180606 Stearoyllipoteichoic acid (n=24), linked, glucose substituted + 0.00180606 Isoheptadecanoyllipoteichoic acid (n=24), linked, glucose substituted + 0.00180606 Anteisoheptadecanoyllipoteichoic acid (n=24), linked, glucose substituted + 0.00180606 Stearoyllipoteichoic acid (n=24), linked, N-acetyl-D-glucosamine + 0.00180606 Isoheptadecanoyllipoteichoic acid (n=24), linked, N-acetyl-D-glucosamine + 0.00180606 Anteisoheptadecanoyllipoteichoic acid (n=24), linked, N-acetyl-D-glucosamine + 0.00180606 Stearoyllipoteichoic acid (n=24), linked, D-alanine substituted + 0.00180606 Isoheptadecanoyllipoteichoic acid (n=24), linked, D-alanine substituted + 0.00180606 Anteisoheptadecanoyllipoteichoic acid (n=24), linked, D-alanine substituted + 0.00858713 Stearoylcardiolipin (B. subtilis) + 0.00858713 Isoheptadecanoylcardiolipin (B. subtilis) + 0.00858713 Anteisoheptadecanoylcardiolipin (B. subtilis) + Protein biosynthesis + DNA replication + RNA transcription => 45.354 H2O + 41.257 ADP + 41.2491 Phosphate + 0.184895 PPi + 0.00793966 Dimethylbenzimidazole + 0.00793966 Cobinamide + Biomass + 0.00793966 apo-ACP + 0.00722423 Peptidoglycan polymer (n-1 subunits)